EMBL GEMs Rothia dentocariosa ATCC 17931: Glycine and Serine Metabolism
Organism: Rothia dentocariosa ATCC 17931
6 reactions and 6 genes.
The model file names no subsystems; reactions are grouped by the subsystem or pathway that their identifiers have in BiGG, VMH, KEGG or MetaCyc, so a group may be only a fragment of its pathway.

reaction | equation | compartment | EC | gene rule | PMID
D-serine dehydrogenase | Nicotinamide adenine dinucleotide phosphate + D-Serine ⇌ 2-Aminomalonate semialdehyde + H+ + Nicotinamide adenine dinucleotide phosphate - reduced | cytosol | - | HMPREF0733_RS09885 [WP_013399178_1] or HMPREF0733_RS10000 [WP_041322129_1] | -
L-serine dehydrogenase | Nicotinamide adenine dinucleotide phosphate + L-Serine ⇌ 2-Aminomalonate semialdehyde + H+ + Nicotinamide adenine dinucleotide phosphate - reduced | cytosol | 1.1.1.276 | HMPREF0733_RS09885 [WP_013399178_1] or HMPREF0733_RS10000 [WP_041322129_1] | -
Phosphoserine phosphatase (L-serine) | H2O + O-Phospho-L-serine → Phosphate + L-Serine | cytosol | 3.1.3.3 | HMPREF0733_RS05920 [WP_004006581_1] | -
Glycine hydroxymethyltransferase, reversible | L-Serine + 5,6,7,8-Tetrahydrofolate ⇌ Glycine + H2O + 5,10-Methylenetetrahydrofolate | cytosol | 2.1.2.1 | glyA [WP_041321696_1] | -
L-serine deaminase | L-Serine → Ammonium + Pyruvate | cytosol | 4.3.1.19 | HMPREF0733_RS01490 [WP_013397625_1] or ilvA [WP_013398582_1] | -
D-serine deaminase | D-Serine → Ammonium + Pyruvate | cytosol | 4.3.1.18 | HMPREF0733_RS01490 [WP_013397625_1] | -